Gut microbiome atlas model msp_0336: Geraniol degradation
Organism: Bacteroides fluxus (metagenomic species pangenome msp_0336)
3 reactions.
The model file names no subsystems; reactions are grouped by the subsystem or pathway that their identifiers have in BiGG, VMH, KEGG or MetaCyc, so a group may be only a fragment of its pathway.

1. rxn07876, EC 1.2.1.-
   H2O + NAD + (R)-(+)-Citronellal → NADH + 2 H+ + Citronellate  (cytosol)

2. 3-hydroxy-5-methylhex-4-enoyl-CoA hydro-lyase (rxn07882), EC 4.2.1.17
   H2O + (2E)-5-Methylhexa-2,4-dienoyl-CoA → 3-Hydroxy-5-methylhex-4-enoyl-CoA  (cytosol)

3. rxn07885, EC 1.2.1.-
   H2O + NAD + (S)-(-)-Citronellal → NADH + 2 H+ + Citronellate  (cytosol)